A KEGG organism pathway
Organism: Mycobacterium tuberculosis KZN 1435 (Prokaryotes > Bacteria > Actinomycetota > Mycobacterium)
Genes are placed on KEGG's reference pathway by orthology. The organism may not use every step.

[Genes]
- TBMG_02385: anthranilate synthase component I trpE [K01657; EC 4.1.3.27]
- TBMG_01803: 3-deoxy-D-arabino-heptulosonate 7-phosphate synthase aroG [K01626; EC 2.5.1.54]
- TBMG_02960: transcriptional regulator kdpE [K07667]
- TBMG_03480: glutamate decarboxylase gadB [K01580; EC 4.1.1.15]
- TBMG_01794: long-chain fatty-acid-CoA ligase fadD15 [K01897; EC 6.2.1.3]
- TBMG_03718: transcriptional regulator, crp/fnr-family [K10914]
- TBMG_02571: riboflavin biosynthesis protein ribG [K11752; EC 3.5.4.26, 1.1.1.193]
- TBMG_03706: periplasmic dipeptide-binding lipoprotein dppA [K15580]
- TBMG_03705: dipeptide-transport membrane protein ABC transporter dppB [K15581]
- TBMG_03704: dipeptide-transport membrane protein ABC transporter dppC [K15582]
- TBMG_03703: dipeptide-transport ATP-binding protein ABC transporter dppD [K10823]
- TBMG_01388: conserved lipoprotein [K02035]
- TBMG_03969: conserved membrane protein [K03217]
- TBMG_00649: preprotein translocase subunit secE1 [K03073]
- TBMG_02541: protein-export membrane protein [K03075]
- TBMG_00746: preprotein translocase subunit secY [K03076]
- TBMG_01385: membrane protein secretion factor yajC [K03210]
- TBMG_02172: preprotein translocase ATPase subunit secA2 [K03070; EC 7.4.2.8]
- TBMG_03288: preprotein translocase subunit secA1 [K03070; EC 7.4.2.8]
- TBMG_01051: cell division protein ftsY [K03110]
- TBMG_01056: signal recognition particle protein ffh [K03106; EC 3.6.5.4]
- TBMG_01627: membrane-associated phospholipase C 1 plcA [K01114; EC 3.1.4.3]
- TBMG_01628: membrane-associated phospholipase C 2 plcB [K01114; EC 3.1.4.3]
- TBMG_01629: phospholipase C 3 plcC [K01114; EC 3.1.4.3]

This pathway is Quorum sensing - Mycobacterium tuberculosis KZN 1435.
KEGG pathway mtb02024
Class: Cellular Processes > Cellular community - prokaryotes
